One subsystem of iCN718 strain model 470.3347, a genome-scale metabolic model of Acinetobacter baumannii strain 470.3347: 15 reactions and 40 genes.

1. Butanol synthase, EC 1.1.1, 1.1.1.-
   Butanal C4H8O + H+ + NADH <=> 1-Butanol + NAD+  (cytosol)
   Genes: ABAYE0043 or ABAYE0109 or ABAYE0479 or ABAYE1356 or ABAYE2589 or ABAYE2607 or ABAYE2613 or ABAYE2845 or ABAYE3187 or ABAYE3378

2. Aminobutyraldehyde dehydrogenase, EC 1.2.1.-, 1.2.1.19, 1.2.1.3
   4-Aminobutanal + H2O + NAD+ => 4-Aminobutanoate + 2 H+ + NADH  (cytosol)
   Genes: ABAYE1028 or ABAYE1460 or ABAYE2333 or ABAYE2837

3. 4-aminobutyrate transaminase, EC 2.6.1.19
   4-Aminobutanoate + 2-Oxoglutarate <=> L-Glutamate + Succinic semialdehyde  (cytosol)
   Genes: ABAYE0209

4. Succinate-semialdehyde dehydrogenase (NAD), EC 1.2.1.16, 1.2.1.24
   H2O + NAD+ + Succinic semialdehyde => 2 H+ + NADH + Succinate  (cytosol)
   Genes: gabD [ABAYE0210] or gabD [ABAYE2329] or gabD [ABAYE2958]

5. 3-oxoacid CoA-transferase (Succinyl-CoA: acetoacetate), EC 2.8.3.5
   Acetoacetate + Succinyl-CoA <=> Acetoacetyl-CoA + Succinate  (cytosol)
   Genes: ABAYE1913 and ABAYE1914

6. 3-hydroxyacyl-CoA dehydrogenase (acetoacetyl-CoA), EC 1.1.1.35
   Acetoacetyl-CoA + H+ + NADH <=> (S)-3-Hydroxybutanoyl-CoA + NAD+  (cytosol)
   Genes: ABAYE1411 or ABAYE2460 or ABAYE3470

7. 3-Hydroxybutanoyl-CoA:NADP+ oxidoreductase, EC 1.1.1.157, 1.1.1.35
   Acetoacetyl-CoA + H+ + NADPH <=> (S)-3-Hydroxybutanoyl-CoA + NADP+  (cytosol)
   Genes: ABAYE2306 or ABAYE2368

8. 3 hydroxyacyl CoA dehydratase  3 hydroxybutanoyl CoA
   (S)-3-Hydroxybutanoyl-CoA <=> (R)-3-Hydroxybutyryl-CoA  (cytosol)
   Genes: ABAYE0628 or ABAYE3470

9. Succinate-semialdehyde dehydrogenase (NADP), EC 1.2.1.16, 1.2.1.79
   H2O + NADP+ + Succinic semialdehyde => 2 H+ + NADPH + Succinate  (cytosol)
   Genes: gabD [ABAYE0210] or gabD [ABAYE2329] or gabD [ABAYE2958]

10. 3-HYDROXYBUTYRATE-DEHYDROGENASE-RXN, EC 1.1.1.30
   (R)-3-Hydroxybutanoate + NAD+ <=> Acetoacetate + H+ + NADH  (cytosol)
   Genes: ABAYE1909

11. R R  butanediol dehydrogenase, EC 1.1.1.4
   R R 2 3 Butanediol C4H10O2 + NAD+ <=> R Acetoin C4H8O2 + H+ + NADH  (cytosol)
   Genes: ABAYE1943

12. Acetoin dehydrogenase, EC 1.1.1.303
   R Acetoin C4H8O2 + NAD+ => Diacetyl C4H6O2 + H+ + NADH  (cytosol)
   Genes: ABAYE1944

13. Acetoin dehydrogenase
   R Acetoin C4H8O2 + NADP+ => Diacetyl C4H6O2 + H+ + NADPH  (cytosol)
   Genes: ABAYE1944

14. Malate decarboxylating oxidoreductase (decarboxylating), EC 1.1.1.83
   D-Malate + NAD+ => CO2 + NADH + Pyruvate  (cytosol)
   Genes: ABAYE2964

15. HMGL_2
   Hydroxymethylglutaryl CoA C27H39N7O20P3S => Acetoacetate + Acetyl-CoA + H+  (cytosol)
   Genes: ABAYE0482 or ABAYE0915 or ABAYE2065 or ABAYE2290 or ABAYE2304 or ABAYE2311 or ABAYE2369 or ABAYE2370 or ABAYE2852 or ABAYE3186 or ABAYE3470 or ABAYE3763 or ABAYE3764

Genes: ABAYE1411, ABAYE2460, ABAYE3470, ABAYE0043, ABAYE0109, ABAYE0479, ABAYE1356, ABAYE2589, ABAYE2607, ABAYE2613, ABAYE2845, ABAYE3187, ABAYE3378, gabD, ABAYE0209, ABAYE1028, ABAYE1460, ABAYE2333, ABAYE2837, ABAYE2306, ABAYE2368, ABAYE1909, ABAYE1943, ABAYE1944, ABAYE2964, ABAYE1913, ABAYE1914, ABAYE0628, ABAYE0482, ABAYE0915, ABAYE2065, ABAYE2290, ABAYE2304, ABAYE2311, ABAYE2369, ABAYE2370, ABAYE2852, ABAYE3186, ABAYE3763, ABAYE3764

Subsystem: Butanoate metabolism